Model Exported from COBRA Toolbox (emilpaulitz/PCM): MetaCyc:Calvin-Benson-Bassham cycle
Organism: Arabidopsis thaliana
11 reactions and 17 genes.

- H2O, water + Fructose 1,6-bisphosphate -> Orthophosphate + 2 H+, proton + D-Fructose 6-phosphate in the chloroplast. D-Fructose-1,6-bisphosphate 1-phosphohydrolase (EC 3.1.3.11), encoded by AXG93_2015s1180.
- NADPH + H+, proton + 3-Phospho-D-glyceroyl phosphate -> NADP+ + Orthophosphate + Glyceraldehyde 3-phosphate in the chloroplast. D-glyceraldehyde-3-phosphate:NADP+ oxidoreductase (phosphorylating) (EC 1.2.1.13, 1.2.1.59), encoded by (lcl_LVLJ01001770.1_prot_OAE28074.1_14669 and lcl_LVLJ01002305.1_prot_OAE25601.1_17197) or (lcl_LVLJ01002305.1_prot_OAE25601.1_17197 and GAPA).
- Glyceraldehyde 3-phosphate <-> Dihydroxyacetone phosphate in the chloroplast. D-glyceraldehyde-3-phosphate aldose-ketose-isomerase (EC 5.3.1.1), encoded by AXG93_1154s1870 or AXG93_1467s1070.
- Fructose 1,6-bisphosphate <-> 4 H+, proton + Dihydroxyacetone phosphate + Glyceraldehyde 3-phosphate in the chloroplast. D-fructose-1,6-bisphosphate D-glyceraldehyde-3-phosphate-lyase (glycerone-phosphate-forming) (EC 4.1.2.13), encoded by AXG93_4542s1060 or lcl_LVLJ01002146.1_prot_OAE26585.1_14568.
- D-Fructose 6-phosphate + Glyceraldehyde 3-phosphate <-> 2 H+, proton + Xylulose 5-phosphate + Erythrose 4-phosphate in the chloroplast. D-Fructose 6-phosphate:D-glyceraldehyde-3-phosphate glycolaldehyde transferase (EC 2.2.1.1), no gene assigned.
- Ribulose 5-phosphate <-> Xylulose 5-phosphate in the chloroplast. D-Ribulose-5-phosphate 3-epimerase (EC 5.1.3.1), encoded by lcl_LVLJ01000267.1_prot_OAE35085.1_16975.
- Sedoheptulose 1,7-bisphosphate <-> Dihydroxyacetone phosphate + Erythrose 4-phosphate in the chloroplast. sedoheptulose 1,7-bisphosphate D-glyceraldehyde-3-phosphate-lyase (EC 4.1.2.13), encoded by AXG93_4542s1060 or lcl_LVLJ01002146.1_prot_OAE26585.1_14568.
- H2O, water + Sedoheptulose 1,7-bisphosphate -> Orthophosphate + Sedoheptulose 7-phosphate in the chloroplast. Sedoheptulose 1,7-bisphosphate 1-phosphohydrolase (EC 3.1.3.11, 3.1.3.37), no gene assigned.
- Adenosine 5-triphosphate + Ribulose 5-phosphate -> Adenosine 5-diphosphate + H+, proton + Ribulose 1,5-bisphosphate in the chloroplast. Ru5P kinase (EC 2.7.1.19), encoded by AXG93_4225s1160 or lcl_LVLJ01000057.1_prot_OAE35813.1_13190.
- Adenosine 5-triphosphate + 3-Phosphoglycerate <-> Adenosine 5-diphosphate + 3-Phospho-D-glyceroyl phosphate in the chloroplast. ATP:3-phospho-D-glycerate 1-phosphotransferase (EC 2.7.2.3), encoded by AXG93_1543s1030.
- H2O, water + CO2, carbon dioxide + Ribulose 1,5-bisphosphate -> 2 H+, proton + 2 3-Phosphoglycerate + rubisco carboxylation/oxygenation constraint in the chloroplast. RuBisCO (EC 4.1.1.39), encoded by (lcl_NC_042505.1_prot_YP_009646821.1_36 and RBCS1A) or (lcl_NC_042505.1_prot_YP_009646821.1_36 and RBCS3B) or (lcl_NC_042505.1_prot_YP_009646821.1_36 and RBCS2B) or (lcl_NC_042505.1_prot_YP_009646821.1_36 and RBCS1B).